One subsystem of NT5011 (franciscozorrilla/melanie_screen_GEMs), a genome-scale metabolic model of an organism or community that the file does not name: 3 reactions and 3 genes.
The model file names no subsystems; reactions are grouped by the subsystem or pathway that their identifiers have in BiGG, VMH, KEGG or MetaCyc, so a group may be only a fragment of its pathway.

1. Adenylate kinase (Inorganic triphosphate), EC 2.7.4.3
   AMP + Inorganic triphosphate <=> ADP + Diphosphate  (cytosol)
   Genes: NZ_LR027880_1_3524

2. CTP synthase  NH3, EC 6.3.4.2
   ATP + Ammonium + UTP => ADP + CTP + 2 H+ + Phosphate  (cytosol)
   Genes: NZ_LR027880_1_558

3. 5-Methylcytosine aminohydrolase, EC 3.5.4.1
   H+ + H2O + 5-Methylcytosine <=> Ammonium + Thymine  (cytosol)
   Genes: NZ_LR027880_1_138

Subsystem: Nucleotide Metabolism